# Ascorbate and aldarate metabolism - Acinetobacter sp. TTH0-4
KEGG pathway att00053
Organism: Acinetobacter sp. TTH0-4 (Prokaryotes > Bacteria > other Gammaproteobacteria > Acinetobacter)
The steps and any description are KEGG's general ones. This genome's genes are matched to them by orthology.
Only part of this genome's gene assignments is listed here.
Class: Metabolism > Carbohydrate metabolism

## Reactions
UDP-glucose => UDP-glucuronate. UDP-glucose + H2O + 2 NAD+ <=> UDP-glucuronate + 2 NADH + 2 H+ (R00286, EC 1.1.1.22). Catalysed by UDPglucose 6-dehydrogenase: AMQ28_07690.
D-Glucuronolactone <=> D-Glucarate. D-Glucuronolactone + NAD+ + 2 H2O <=> D-Glucarate + NADH + H+ (R02957, EC 1.2.1.3). Catalysed by aldehyde dehydrogenase (NAD+): AMQ28_01610.
2,5-Dioxopentanoate <=> 2-Oxoglutarate. 2,5-Dioxopentanoate + NADP+ + H2O <=> 2-Oxoglutarate + NADPH + H+ (R00264, EC 1.2.1.26, 1.2.1.3). Catalysed by aldehyde dehydrogenase (NAD+): AMQ28_01610; 2,5-dioxopentanoate dehydrogenase: AMQ28_04630, AMQ28_04645.
L-Arabinonate <=> 2-Dehydro-3-deoxy-L-arabinonate. L-Arabinonate <=> 2-Dehydro-3-deoxy-L-arabinonate + H2O (R02522, EC 4.2.1.25). Catalysed by L-arabonate dehydrase: AMQ28_04660.
